One subsystem of GCF_001423925 (apachecolab/GEM-Generation-Pipeline), a genome-scale metabolic model of an organism or community that the file does not name: 3 reactions and 3 genes.
The model file names no subsystems; reactions are grouped by the subsystem or pathway that their identifiers have in BiGG, VMH, KEGG or MetaCyc, so a group may be only a fragment of its pathway.

reaction | equation | compartment | EC | gene rule | PMID
Acid phosphatase (FMN) | FMN C17H19N4O9P + H2O -> Phosphate + Riboflavin C17H20N4O6 | cytosol | 3.1.3.102, 3.1.3.2 | WP_023469513.1 | -
GTP cyclohydrolase II | GTP + 3 H2O -> 2 5 Diamino 6 hydroxy 4 5 phosphoribosylamino pyrimidine + Formate + 2 H+ + Diphosphate | cytosol | - | WP_035395818.1 | -
Diaminohydroxyphosphoribosylaminopyrimidine deaminase | 2 5 Diamino 6 hydroxy 4 5 phosphoribosylamino pyrimidine + H2O + H+ -> 5-Amino-6-(5'-phosphoribosylamino)uracil + Ammonium | cytosol | - | WP_055969322.1 | -

Genes: WP_023469513.1, WP_055969322.1, WP_035395818.1

Subsystem: Riboflavin metabolism